Methane metabolism in an organism or community that the file does not name
Subsystem of AAA027L06_SEED_model (joshamilton/Hamilton_acI_2017), a genome-scale metabolic model of an organism or community that the file does not name. It holds 3 reactions and 4 genes.
The model file names no subsystems; reactions are grouped by the subsystem or pathway that their identifiers have in BiGG, VMH, KEGG or MetaCyc, so a group may be only a fragment of its pathway.

1. D-Fructose-1,6-bisphosphate D-glyceraldehyde-3-phosphate-lyase (rxn00786_c0), EC 4.1.2.13
   D-fructose-1,6-bisphosphate <-> Glyceraldehyde3-phosphate + Glycerone-phosphate  (cytosol_0)
   Genes: AAA027L06_CDS_1455 or AAA027L06_CDS_2397

2. ATP:D-fructose-6-phosphate 1-phosphotransferase (rxn00545_c0), EC 2.7.1.11
   ATP + D-fructose-6-phosphate <-> ADP + D-fructose-1,6-bisphosphate  (cytosol_0)
   Genes: AAA027L06_CDS_1823

3. D-Fructose-1,6-bisphosphate 1-phosphohydrolase (rxn00549_c0), EC 3.1.3.11
   H2O + D-fructose-1,6-bisphosphate -> H+ + D-fructose-6-phosphate + Phosphate  (cytosol_0)
   Genes: AAA027L06_CDS_2130